EMBL GEMs Collinsella aerofaciens ATCC 25986: Transport
Organism: Collinsella aerofaciens ATCC 25986
61 reactions and 58 genes.
The model file names no subsystems; reactions are grouped by the subsystem or pathway that their identifiers have in BiGG, VMH, KEGG or MetaCyc, so a group may be only a fragment of its pathway.

1. 2 Phosphoglycolate transport inout via proton symport
   H+ [extracellular space] + 2-Phosphoglycolate [extracellular space] <-> 2-Phosphoglycolate [cytosol] + H+ [cytosol]

2. 3  UMP transport in via proton symport
   3'-UMP [extracellular space] + H+ [extracellular space] <-> H+ [cytosol] + 3'-UMP [cytosol]

3. N-Acetyl-D-glucosamine transport via PEP:Pyr PTS
   Phosphoenolpyruvate [cytosol] + N-Acetyl-D-glucosamine [extracellular space] -> N-Acetyl-D-glucosamine 6-phosphate [cytosol] + Pyruvate [cytosol]
   Genes: GXM19_RS06525 [WP_006236257_1] and GXM19_RS02350 [WP_022094575_1] and ptsP [WP_040358133_1]

4. Acetoin transport via ABC system
   ATP [cytosol] + H2O [cytosol] + R Acetoin [extracellular space] -> ADP [cytosol] + H+ [cytosol] + Phosphate [cytosol] + R Acetoin [cytosol]

5. L-alanine transport via ABC system
   ATP [cytosol] + H2O [cytosol] + L-Alanine [extracellular space] -> ADP [cytosol] + L-Alanine [cytosol] + H+ [cytosol] + Phosphate [cytosol]
   Genes: GXM19_RS00105 [WP_006234439_1] and GXM19_RS00100 [WP_006234440_1] and GXM19_RS00090 [WP_006234442_1] and WP_035137222.1 and GXM19_RS00095 [WP_040358647_1]

6. Arbutin transport via PEPPyr PTS
   Phosphoenolpyruvate [cytosol] + Arbutin [extracellular space] -> Arbutin 6-phosphate [cytosol] + Pyruvate [cytosol]
   Genes: GXM19_RS00985 [WP_006234286_1] and GXM19_RS02350 [WP_022094575_1] and ptsP [WP_040358133_1]

7. Beta Alanine transport in via proton symport
   Beta-Alanine [extracellular space] + H+ [extracellular space] -> Beta-Alanine [cytosol] + H+ [cytosol]

8. Calcium efflux  via ABC system, EC 3.6.3, 3.6.3.8
   ATP [cytosol] + Calcium [cytosol] + H2O [cytosol] -> ADP [cytosol] + H+ [cytosol] + Phosphate [cytosol] + Calcium [extracellular space]
   Genes: GXM19_RS09170 [WP_006235101_1]

9. Cadmium transport out via ABC system, EC 3.6.3.46
   ATP [cytosol] + Cadmium [cytosol] + H2O [cytosol] -> ADP [cytosol] + H+ [cytosol] + Phosphate [cytosol] + Cadmium [extracellular space]
   Genes: WP_006234703.1 or GXM19_RS04330 [WP_006235432_1]

10. Cadminum transport out via antiport
   Cadmium [cytosol] + H+ [extracellular space] + Potassium [extracellular space] -> H+ [cytosol] + Potassium [cytosol] + Cadmium [extracellular space]
   Genes: WP_040359093.1

11. Cobalt transport via ABC system
   ATP [cytosol] + H2O [cytosol] + Co2+ [extracellular space] -> ADP [cytosol] + Co2+ [cytosol] + H+ [cytosol] + Phosphate [cytosol]
   Genes: GXM19_RS05860 [WP_006234940_1] and GXM19_RS05855 [WP_006234941_1]

12. COAt
   CoA [extracellular space] <-> CoA [cytosol]

13. Cys Gly transport in via symport
   Cys-Gly [extracellular space] + H+ [extracellular space] -> Cys-Gly [cytosol] + H+ [cytosol]

14. Diacetyl transport out via proton antiport
   H+ [extracellular space] + Diacetyl [cytosol] -> H+ [cytosol] + Diacetyl [extracellular space]

15. Dodecanoate transport via proton symport
   Dodecanoate (n-C12:0) [periplasm] + H+ [periplasm] -> Dodecanoate (n-C12:0) [cytosol] + H+ [cytosol]

16. Iron (II) transport via ABC system
   ATP [cytosol] + H2O [cytosol] + Fe2+ [extracellular space] -> ADP [cytosol] + Fe2+ [cytosol] + H+ [cytosol] + Phosphate [cytosol]
   Genes: feoB [WP_040359009_1] or (GXM19_RS09475 [WP_006234774_1] and feoB [WP_040359009_1])

17. Folate transport via proton simport
   H+ [extracellular space] + Folate [extracellular space] <-> H+ [cytosol] + Folate [cytosol]

18. D-fructose transport via PEP:Pyr PTS
   Phosphoenolpyruvate [cytosol] + D-Fructose [extracellular space] -> D-Fructose 1-phosphate [cytosol] + Pyruvate [cytosol]
   Genes: GXM19_RS02345 [WP_006233972_1] or (GXM19_RS02345 [WP_006233972_1] and GXM19_RS02350 [WP_022094575_1] and ptsP [WP_040358133_1])

19. D-galacturonate transport via proton symport, reversible
   D-Galacturonate [extracellular space] + H+ [extracellular space] <-> D-Galacturonate [cytosol] + H+ [cytosol]

20. D-glucosamine transport via PEP:Pyr PTS
   Phosphoenolpyruvate [cytosol] + D-Glucosamine [extracellular space] -> D-Glucosamine 6-phosphate [cytosol] + Pyruvate [cytosol]
   Genes: GXM19_RS08550 [WP_006235238_1] and GXM19_RS02350 [WP_022094575_1] and ptsP [WP_040358133_1]

21. D-gluconate transport via proton symport, reversible
   D-Gluconate [extracellular space] + H+ [extracellular space] <-> D-Gluconate [cytosol] + H+ [cytosol]
   Genes: GXM19_RS09570 [WP_040358792_1]

22. D-glucose transport via PEP:Pyr PTS
   Phosphoenolpyruvate [cytosol] + D-Glucose [extracellular space] -> D-Glucose 6-phosphate [cytosol] + Pyruvate [cytosol]
   Genes: (WP_006234996.1 and GXM19_RS08550 [WP_006235238_1]) or (WP_006234996.1 and GXM19_RS08185 [WP_006235769_1]) or (WP_006235343.1 and GXM19_RS02350 [WP_022094575_1] and ptsP [WP_040358133_1])

23. D-glucuronate transport via proton symport, reversible
   D-Glucuronate [extracellular space] + H+ [extracellular space] <-> D-Glucuronate [cytosol] + H+ [cytosol]
   Genes: GXM19_RS00050 [WP_006234451_1]

24. L-glutamine transport via ABC system, EC 3.6.3.21
   ATP [cytosol] + H2O [cytosol] + L-Glutamine [extracellular space] -> ADP [cytosol] + L-Glutamine [cytosol] + H+ [cytosol] + Phosphate [cytosol]
   Genes: (GXM19_RS10390 [WP_006234566_1] and GXM19_RS07595 [WP_006235606_1] and WP_006235607.1) or (GXM19_RS06050 [WP_006234892_1] and GXM19_RS06035 [WP_006234895_1] and GXM19_RS08085 [WP_006235796_1] and GXM19_RS08080 [WP_006235798_1])

25. L-glutamate transport via ABC system, EC 3.6.3.21
   ATP [cytosol] + H2O [cytosol] + L-Glutamate [extracellular space] -> ADP [cytosol] + L-Glutamate [cytosol] + H+ [cytosol] + Phosphate [cytosol]
   Genes: GXM19_RS00585 [WP_006234381_1] and WP_006234382.1

26. Glycine betaine transport via proton symport, reversible
   Glycine betaine [extracellular space] + H+ [extracellular space] <-> Glycine betaine [cytosol] + H+ [cytosol]

27. Glycerol transport via uniport (facilitated diffusion)
   Glycerol [extracellular space] -> Glycerol [cytosol]
   Genes: larD [WP_006234784_1]

28. Hexadecanoate transport via proton symport
   H+ [periplasm] + Hexadecanoate (n-C16:0) [periplasm] -> H+ [cytosol] + Hexadecanoate (n-C16:0) [cytosol]

29. Hydroquinone transport inout via proton symport
   H+ [extracellular space] + Hydroquinone [extracellular space] <-> H+ [cytosol] + Hydroquinone [cytosol]

30. Indoleacetaldehyde transport  extracellular
   Indole 3 acetaldehyde [cytosol] <-> Indole 3 acetaldehyde [extracellular space]

31. L-isoleucine transport via ABC system
   ATP [cytosol] + H2O [cytosol] + L-Isoleucine [extracellular space] -> ADP [cytosol] + H+ [cytosol] + L-Isoleucine [cytosol] + Phosphate [cytosol]
   Genes: GXM19_RS00105 [WP_006234439_1] and GXM19_RS00100 [WP_006234440_1] and GXM19_RS00090 [WP_006234442_1] and WP_035137222.1 and GXM19_RS00095 [WP_040358647_1]

32. L isoleucine reversible transport via proton symport
   H+ [extracellular space] + L-Isoleucine [extracellular space] <-> H+ [cytosol] + L-Isoleucine [cytosol]
   Genes: brnQ [WP_006234122_1]

33. Potassium transport via uniport (facilitated diffusion)
   Potassium [extracellular space] -> Potassium [cytosol]
   Genes: GXM19_RS10415 [WP_006234561_1]

34. Lactose transport via PEP:Pyr PTS
   Phosphoenolpyruvate [cytosol] + Lactose [extracellular space] -> Pyruvate [cytosol] + Lactose-6-phosphate [cytosol]
   Genes: GXM19_RS06345 [WP_006234825_1] and GXM19_RS06335 [WP_006234827_1]

35. L-leucine transport via ABC system
   ATP [cytosol] + H2O [cytosol] + L-Leucine [extracellular space] -> ADP [cytosol] + H+ [cytosol] + L-Leucine [cytosol] + Phosphate [cytosol]
   Genes: GXM19_RS00105 [WP_006234439_1] and GXM19_RS00100 [WP_006234440_1] and GXM19_RS00090 [WP_006234442_1] and WP_035137222.1 and GXM19_RS00095 [WP_040358647_1]

36. L leucine reversible transport via proton symport
   H+ [extracellular space] + L-Leucine [extracellular space] <-> H+ [cytosol] + L-Leucine [cytosol]
   Genes: brnQ [WP_006234122_1]

37. MALTHPabc
   ATP [cytosol] + H2O [cytosol] + Maltoheptaose [extracellular space] -> ADP [cytosol] + H+ [cytosol] + Maltoheptaose [cytosol] + Phosphate [cytosol]

38. Maltose transport via PEP:Pyr PTS
   Phosphoenolpyruvate [cytosol] + Maltose [extracellular space] -> Maltose 6'-phosphate [cytosol] + Pyruvate [cytosol]
   Genes: GXM19_RS07005 [WP_006235859_1] and GXM19_RS02350 [WP_022094575_1] and ptsP [WP_040358133_1]

39. D-mannose transport via PEP:Pyr PTS
   Phosphoenolpyruvate [cytosol] + D-Mannose [extracellular space] -> D-Mannose 6-phosphate [cytosol] + Pyruvate [cytosol]
   Genes: GXM19_RS02345 [WP_006233972_1] or (GXM19_RS02345 [WP_006233972_1] and GXM19_RS02350 [WP_022094575_1] and ptsP [WP_040358133_1])

40. Magnesium transport in/out via permease (no H+)
   Magnesium [extracellular space] -> Magnesium [cytosol]
   Genes: GXM19_RS08395 [WP_040359669_1]

41. Manganese transport in via proton symport
   H+ [extracellular space] + Mn2+ [extracellular space] -> H+ [cytosol] + Mn2+ [cytosol]
   Genes: GXM19_RS04830 [WP_006235328_1] or GXM19_RS08400 [WP_006235731_1]

42. Molybdate transport via ABC system, EC 3.6.3.29
   ATP [cytosol] + H2O [cytosol] + Molybdate [extracellular space] -> ADP [cytosol] + H+ [cytosol] + Molybdate [cytosol] + Phosphate [cytosol]
   Genes: GXM19_RS01620 [WP_006234130_1] and WP_006234132.1 and modA [WP_006234133_1]

43. O-antigen unit (O5) translocase
   H+ [periplasm] + Undecaprenyl diphosphate galactose-rhamnose-mannose-abequose-acetyl [cytosol] -> H+ [cytosol] + Undecaprenyl diphosphate galactose-rhamnose-mannose-abequose-acetyl [periplasm]

44. O-antigen unit (O5) translocase
   Undecaprenyl diphosphate galactose-rhamnose-mannose-abequose-acetyl [periplasm] -> Undecaprenyl diphosphate galactose-rhamnose-mannose-abequose-acetyl [extracellular space]

45. Octadecanoate transport via proton symport
   H+ [periplasm] + Octadecanoate (n-C18:0) [periplasm] -> H+ [cytosol] + Octadecanoate (n-C18:0) [cytosol]

46. Octadecenoate transport via proton symport
   H+ [periplasm] + Octadecenoate (n-C18:1) [periplasm] -> H+ [cytosol] + Octadecenoate (n-C18:1) [cytosol]

47. Phosphate transport via ABC system, EC 3.6.3.27
   ATP [cytosol] + H2O [cytosol] + Phosphate [extracellular space] -> ADP [cytosol] + H+ [cytosol] + 2 Phosphate [cytosol]
   Genes: pstB [WP_006234249_1] or pstB [WP_006234803_1] or (pstA [WP_006234250_1] and pstC [WP_006234251_1] and GXM19_RS01120 [WP_006234252_1] and pstB [WP_006234803_1]) or (pstB [WP_006234803_1] and pstC [WP_006235426_1] and pstB [WP_006235428_1] and GXM19_RS04365 [WP_040359365_1] and WP_082222941.1)

48. Riboflavin transport in via proton symport
   H+ [extracellular space] + Riboflavin [extracellular space] -> H+ [cytosol] + Riboflavin [cytosol]
   Genes: GXM19_RS05865 [WP_040358991_1]

49. Sucrose transport via PEP:Pyr PTS
   Phosphoenolpyruvate [cytosol] + Sucrose [extracellular space] -> Pyruvate [cytosol] + Sucrose 6-phosphate [cytosol]
   Genes: GXM19_RS06185 [WP_040358954_1] or (GXM19_RS04880 [WP_006235318_1] and GXM19_RS02350 [WP_022094575_1] and ptsP [WP_040358133_1]) or (GXM19_RS02350 [WP_022094575_1] and ptsP [WP_040358133_1] and GXM19_RS02010 [WP_040358191_1])

50. Trehalose transport via PEP:Pyr PTS, EC 2.7.1.69
   Phosphoenolpyruvate [cytosol] + Trehalose [extracellular space] -> Pyruvate [cytosol] + Alpha,alpha'-Trehalose 6-phosphate [cytosol]
   Genes: GXM19_RS02350 [WP_022094575_1] and ptsP [WP_040358133_1] and GXM19_RS06185 [WP_040358954_1]

51. Tetradecanoate transport via proton symport
   H+ [periplasm] + Tetradecanoate (n-C14:0) [periplasm] -> H+ [cytosol] + Tetradecanoate (n-C14:0) [cytosol]

52. Urate permease
   H+ [extracellular space] + Urate [extracellular space] <-> H+ [cytosol] + Urate [cytosol]

53. L-valine transport via ABC system
   ATP [cytosol] + H2O [cytosol] + L-Valine [extracellular space] -> ADP [cytosol] + H+ [cytosol] + Phosphate [cytosol] + L-Valine [cytosol]
   Genes: GXM19_RS00105 [WP_006234439_1] and GXM19_RS00100 [WP_006234440_1] and GXM19_RS00090 [WP_006234442_1] and WP_035137222.1 and GXM19_RS00095 [WP_040358647_1]

54. L valine reversible transport via proton symport
   H+ [extracellular space] + L-Valine [extracellular space] <-> H+ [cytosol] + L-Valine [cytosol]
   Genes: brnQ [WP_006234122_1]

55. Xanthine transport in via proton symport
   H+ [extracellular space] + Xanthine [extracellular space] -> H+ [cytosol] + Xanthine [cytosol]
   Genes: GXM19_RS05285 [WP_006235052_1]

56. Copper transport via ABC system, EC 3.6.3.4
   ATP [cytosol] + H2O [cytosol] + Cu2+ [extracellular space] -> ADP [cytosol] + Cu2+ [cytosol] + H+ [cytosol] + Phosphate [cytosol]

57. Copper export via ATPase, EC 3.6.3.4
   ATP [cytosol] + Cu2+ [cytosol] + H2O [cytosol] -> ADP [cytosol] + H+ [cytosol] + Phosphate [cytosol] + Cu2+ [extracellular space]
   Genes: GXM19_RS04780 [WP_006235339_1]

58. Formate transport in via proton symport
   Formate [extracellular space] + H+ [extracellular space] -> Formate [cytosol] + H+ [cytosol]
   Genes: GXM19_RS01755 [WP_006234104_1]

59. Formate transport via diffusion
   Formate [cytosol] -> Formate [extracellular space]
   Genes: GXM19_RS01755 [WP_006234104_1]

60. Zinc transport out via antiport
   Zinc [cytosol] + H+ [extracellular space] + Potassium [extracellular space] -> H+ [cytosol] + Potassium [cytosol] + Zinc [extracellular space]
   Genes: WP_040359093.1

61. Zinc transport via ABC system, EC 3.6.3.5
   ATP [cytosol] + H2O [cytosol] + Zinc [extracellular space] -> ADP [cytosol] + H+ [cytosol] + Phosphate [cytosol] + Zinc [cytosol]

Genes: GXM19_RS06525, GXM19_RS02350, ptsP, GXM19_RS00105, GXM19_RS00100, GXM19_RS00090, WP_035137222.1, GXM19_RS00095, GXM19_RS00985, GXM19_RS09170, WP_006234703.1, GXM19_RS04330, WP_040359093.1, GXM19_RS05860, GXM19_RS05855, GXM19_RS04780, feoB, GXM19_RS09475, GXM19_RS01755, GXM19_RS02345, GXM19_RS08550, GXM19_RS09570, WP_006234996.1, GXM19_RS08185, WP_006235343.1, GXM19_RS00050, GXM19_RS10390, GXM19_RS07595, WP_006235607.1, GXM19_RS06050, GXM19_RS06035, GXM19_RS08085, GXM19_RS08080, GXM19_RS00585, WP_006234382.1, larD, brnQ, GXM19_RS10415, GXM19_RS06345, GXM19_RS06335, GXM19_RS07005, GXM19_RS08395, GXM19_RS04830, GXM19_RS08400, GXM19_RS01620, WP_006234132.1, modA, pstB, pstA, pstC, GXM19_RS01120, GXM19_RS04365, WP_082222941.1, GXM19_RS05865, GXM19_RS06185, GXM19_RS04880, GXM19_RS02010, GXM19_RS05285